Exchange/demand reaction in Aerococcus viridans ATCC 11563
Subsystem of AGORA 1.03 Aerococcus viridans ATCC 11563, a genome-scale metabolic model of Aerococcus viridans ATCC 11563. It holds 143 reactions and 112 genes.

1. Demand for ATP, Cytosolic (DM_atp_c_)
   ATP + H2O → ADP + H+ + phosphate  (cytosol)

2. DNA replication (dreplication)
   → DNA replication  (cytosol)
   Genes: g.2789.peg.1389 and g.2789.peg.538 and g.2789.peg.867 and unknown gene and g.2789.peg.813 and g.2789.peg.1033 and g.2789.peg.1679 and g.2789.peg.1635 and g.2789.peg.882 and g.2789.peg.369 and g.2789.peg.1043 and g.2789.peg.1338 and g.2789.peg.1284 and g.2789.peg.1040 and g.2789.peg.959 and g.2789.peg.172 and (g.2789.peg.600 or g.2789.peg.484) and g.2789.peg.861 and g.2789.peg.1572 and g.2789.peg.772 and (g.2789.peg.125 or g.2789.peg.831) and g.2789.peg.792 and g.2789.peg.26

3. Protein biosynthesis (pbiosynthesis)
   → Protein biosynthesis  (cytosol)
   Genes: g.2789.peg.1604 and g.2789.peg.469 and g.2789.peg.698 and g.2789.peg.912 and g.2789.peg.200 and g.2789.peg.551 and g.2789.peg.1169 and g.2789.peg.225 and g.2789.peg.311 and g.2789.peg.27 and g.2789.peg.568 and unknown gene and g.2789.peg.1590 and g.2789.peg.862 and g.2789.peg.322 and g.2789.peg.647 and g.2789.peg.870 and g.2789.peg.1687 and g.2789.peg.124 and g.2789.peg.751 and g.2789.peg.891 and g.2789.peg.264 and g.2789.peg.1045 and g.2789.peg.855 and g.2789.peg.522 and g.2789.peg.531 and g.2789.peg.454 and g.2789.peg.1626 and g.2789.peg.991 and g.2789.peg.743 and g.2789.peg.1345 and g.2789.peg.37 and g.2789.peg.231 and g.2789.peg.892 and unknown gene and g.2789.peg.1568 and g.2789.peg.1200 and g.2789.peg.236 and g.2789.peg.23 and g.2789.peg.99 and g.2789.peg.1471 and g.2789.peg.865 and g.2789.peg.1505 and g.2789.peg.349 and g.2789.peg.714 and g.2789.peg.976 and g.2789.peg.255 and (g.2789.peg.1463 or g.2789.peg.1245) and g.2789.peg.546 and g.2789.peg.1366 and g.2789.peg.451 and g.2789.peg.194 and g.2789.peg.380 and g.2789.peg.254 and g.2789.peg.1097 and g.2789.peg.1188 and g.2789.peg.1464 and g.2789.peg.984 and g.2789.peg.648 and g.2789.peg.655 and g.2789.peg.914 and g.2789.peg.46 and g.2789.peg.615 and (g.2789.peg.164 or g.2789.peg.700) and g.2789.peg.961 and g.2789.peg.695 and g.2789.peg.1231 and g.2789.peg.310 and g.2789.peg.1088 and g.2789.peg.334 and g.2789.peg.1327 and g.2789.peg.513 and g.2789.peg.1394 and g.2789.peg.562 and g.2789.peg.1449 and g.2789.peg.206 and g.2789.peg.464

4. RNA transcription (rtranscription)
   → RNA transcription  (cytosol)
   Genes: g.2789.peg.635 and g.2789.peg.1323 and g.2789.peg.58 and unknown gene and g.2789.peg.195 and g.2789.peg.1082 and g.2789.peg.815 and g.2789.peg.43 and g.2789.peg.1286 and unknown gene and g.2789.peg.1201 and g.2789.peg.1589 and g.2789.peg.1525

Boundary reactions, cytosol, leaves the system: 5-Methylthio-D-ribose; L-homocysteine.

Boundary reactions, cytosol, both ways: 4,5-dihydroxy-2,3-pentanedione; Produced biomass; Peptidoglycan polymer (n-1 subunits).

Boundary reactions, extracellular space, both ways: 1,2-Diacyl-sn-glycerol (dioctadecanoyl, n-C18:0); meso-2,6-Diaminoheptanedioate; 2-Demethylmenaquinone 8; 2-Oxobutanoate; 3-methyl-2-oxopentanoate; 4-hydroxybenzoate; acetate; acetaldehyde; N-acetyl-D-glucosamine; Adenine; L-alanine; L-alanyl-L-aspartate; L-alanyl-L-glutamine; L-alanyl-L-glutamate; L-alanylglycine; L-alanyl-L-histidine; L-alanyl-L-leucine; L-alanyl-L-threonine; L-arabinose; Arbutin; Arsenobetaine; L-asparagine; L-aspartate(1-); (R)-3-hydroxybutyrate; Biotin; calcium(2+); Cadmium; L-cysteinylglycine; Choline; Choline sulfate; Chloride; carbon dioxide; Co2+; L-Carnitine; chromate; cytosine; crotonobetaine; Cu2+; L-cysteine; Cytidine; 2-deoxyadenosine; Deoxycytidine; Deoxyguanosine; Diacetyl; ethanol; Fe2+; Fe3+; Folate; Formate; D-Fructose; D-Galactose; galactitol; D-Glucosamine; gamma-butyrobetaine; glycolaldehyde; D-glucose; L-glutamine; L-glutamate(1-); Glycine; Glycyl-L-asparagine; Glycyl-L-aspartate; glycine betaine; Glycerol; Glycerol 3-phosphate; Gly-Cys; Glycyl-L-glutamine; Glycyl-L-glutamate; Glycylleucine; Glycyl-L-methionine; Glycylphenylalanine; Glycylproline; Glycyl-L-tyrosine; Guanine; proton; Water; Hg2+; L-histidine; L-isoleucine; potassium; (S)-lactate; Lactose; L-leucine; L-lysinium(1+); Maltose; Maltohexaose; maltotriose; D-Mannose; D-Methionine; L-methionine; L-methionyl-L-alanine; L-methionine-R-sulfoxide; L-Methionine Sulfoxide; magnesium; Mn2+; D-Mannitol; Menaquinone 8; Sodium; Nicotinate; Ammonium; Nitrite; O2; octadecanoate (n-C18:0); Ornithine; Lead; L-phenylalanine; Protoheme; hydrogenphosphate; (R)-Pantothenate; propionate; L-proline; Pyridoxamine; Pyridoxal; Pyridoxine; Ubiquinone-8; Riboflavin; Salicin; D-glucitol; L-serine; Siroheme; sulfate; Spermidine; Succinate; Sucrose; Thiamin; L-threonine; Thymidine; Trehalose; L-tryptophan; L-tyrosine; uracil; Uridine; L-valine; Xanthine; Zinc.